Transport in an organism or community that the file does not name (part 15 of 103)
Subsystem of pcSecKmarx (edkerk/pcSecYeastSpecies), a genome-scale metabolic model of an organism or community that the file does not name. It holds 21455 reactions and 269 genes.
The model file names no subsystems; reactions are grouped by the subsystem or pathway that their identifiers have in BiGG, VMH, KEGG or MetaCyc, so a group may be only a fragment of its pathway.

reaction | equation | compartment | EC | gene rule | PMID
KLMA_30545_M9_ER demanosylation_s_ERAD3A_sec_Mns1p_complex | 5 H2O[endoplasmic reticulum] + KLMA_30545_M9_misf_G1 [endoplasmic reticulum] → 5 D-mannose [endoplasmic reticulum] + KLMA_30545_M9_misf_G2 [endoplasmic reticulum] | several | - | - | -
KLMA_30545_M9_ERNG_FL_NG_Htm1p_Pdi1P complex ER demanosylation | 5 H2O[endoplasmic reticulum] + KLMA_30545_M9_misf_G2 [endoplasmic reticulum] → 5 D-mannose [endoplasmic reticulum] + KLMA_30545_M9_misf_G3 [endoplasmic reticulum] | several | - | - | -
KLMA 30545 M9 cycle accumulation sec acc kar2p complex | 100 H2O[endoplasmic reticulum] + 100 ATP [endoplasmic reticulum] + KLMA_30545_M9_misf2 [endoplasmic reticulum] → 100 H+[endoplasmic reticulum] + 100 phosphate [endoplasmic reticulum] + 100 ADP [endoplasmic reticulum] + KLMA_30545_M9_misfolding_acc [endoplasmic reticulum] | several | - | - | -
KLMA 30583 ERAD misfold sec Kar2p complex | 15 H2O[endoplasmic reticulum] + 15 ATP [endoplasmic reticulum] + KLMA_30583 [endoplasmic reticulum] → 15 H+[endoplasmic reticulum] + 15 phosphate [endoplasmic reticulum] + 15 ADP [endoplasmic reticulum] + KLMA_30583_misf [endoplasmic reticulum] | several | - | - | -
KLMA 30583 cycle accumulation sec acc kar2p complex | 150 H2O[endoplasmic reticulum] + 150 ATP [endoplasmic reticulum] + KLMA_30583_misf2 [endoplasmic reticulum] → 150 H+[endoplasmic reticulum] + 150 phosphate [endoplasmic reticulum] + 150 ADP [endoplasmic reticulum] + KLMA_30583_misfolding_acc [endoplasmic reticulum] | several | - | - | -
KLMA_30583_COPII_TransM_ERGL1B_sec_Sec12p_Sar1p_Sec23p_Sec24p_Bet1p_Bos1p_complex Pre budding complex forming for soluble proteins | H2O[endoplasmic reticulum] + GTP [endoplasmic reticulum] + KLMA_30583 [endoplasmic reticulum] → H+[endoplasmic reticulum] + GDP [endoplasmic reticulum] + phosphate [endoplasmic reticulum] + KLMA_30583_COP_coated [endoplasmic reticulum] | several | - | - | -
KLMA_30583_COPII_common_ERGLA_Sec12p_Sar1p_Sec23p_Sec24p_Erv29p COPII formation | KLMA_30583_COP_coated [endoplasmic reticulum] → KLMA 30583 COP coated [cytoplasm] | several | - | - | -
KLMA_30583_COPII_common_ERGLA_Ypt1p_Uso1p_bug1p_Bet3p_Bet5p_Trs20p_Trs23p_Trs31p_Trs33p COPII fusion | H2O [cytoplasm] + GTP [cytoplasm] + KLMA 30583 COP coated [cytoplasm] → H+ [cytoplasm] + phosphate [cytoplasm] + GDP [cytoplasm] + KLMA_30583[Golgi] [Golgi] | several | - | - | -
KLMA 30595 ERAD misfold sec Kar2p complex | 17 H2O[endoplasmic reticulum] + 17 ATP [endoplasmic reticulum] + KLMA_30595 [endoplasmic reticulum] → 17 H+[endoplasmic reticulum] + 17 phosphate [endoplasmic reticulum] + 17 ADP [endoplasmic reticulum] + KLMA_30595_misf [endoplasmic reticulum] | several | - | - | -
KLMA 30595 cycle accumulation sec acc kar2p complex | 170 H2O[endoplasmic reticulum] + 170 ATP [endoplasmic reticulum] + KLMA_30595_misf2 [endoplasmic reticulum] → 170 H+[endoplasmic reticulum] + 170 phosphate [endoplasmic reticulum] + 170 ADP [endoplasmic reticulum] + KLMA_30595_misfolding_acc [endoplasmic reticulum] | several | - | - | -
KLMA_30595_COPII_TransM_ERGL1B_sec_Sec12p_Sar1p_Sec23p_Sec24p_Bet1p_Bos1p_complex Pre budding complex forming for soluble proteins | H2O[endoplasmic reticulum] + GTP [endoplasmic reticulum] + KLMA_30595 [endoplasmic reticulum] → H+[endoplasmic reticulum] + GDP [endoplasmic reticulum] + phosphate [endoplasmic reticulum] + KLMA_30595_COP_coated [endoplasmic reticulum] | several | - | - | -
KLMA_30595_COPII_common_ERGLA_Sec12p_Sar1p_Sec23p_Sec24p_Erv29p COPII formation | KLMA_30595_COP_coated [endoplasmic reticulum] → KLMA 30595 COP coated [cytoplasm] | several | - | - | -
KLMA_30595_COPII_common_ERGLA_Ypt1p_Uso1p_bug1p_Bet3p_Bet5p_Trs20p_Trs23p_Trs31p_Trs33p COPII fusion | H2O [cytoplasm] + GTP [cytoplasm] + KLMA 30595 COP coated [cytoplasm] → H+ [cytoplasm] + phosphate [cytoplasm] + GDP [cytoplasm] + KLMA_30595[Golgi] [Golgi] | several | - | - | -
KLMA 30601 ERAD misfold sec Kar2p complex | 14 H2O[endoplasmic reticulum] + 14 ATP [endoplasmic reticulum] + KLMA_30601 [endoplasmic reticulum] → 14 H+[endoplasmic reticulum] + 14 phosphate [endoplasmic reticulum] + 14 ADP [endoplasmic reticulum] + KLMA_30601_misf [endoplasmic reticulum] | several | - | - | -
KLMA 30601 cycle accumulation sec acc kar2p complex | 140 H2O[endoplasmic reticulum] + 140 ATP [endoplasmic reticulum] + KLMA_30601_misf2 [endoplasmic reticulum] → 140 H+[endoplasmic reticulum] + 140 phosphate [endoplasmic reticulum] + 140 ADP [endoplasmic reticulum] + KLMA_30601_misfolding_acc [endoplasmic reticulum] | several | - | - | -
KLMA_30601_COPII_TransM_ERGL1B_sec_Sec12p_Sar1p_Sec23p_Sec24p_Bet1p_Bos1p_complex Pre budding complex forming for soluble proteins | H2O[endoplasmic reticulum] + GTP [endoplasmic reticulum] + KLMA_30601 [endoplasmic reticulum] → H+[endoplasmic reticulum] + GDP [endoplasmic reticulum] + phosphate [endoplasmic reticulum] + KLMA_30601_COP_coated [endoplasmic reticulum] | several | - | - | -
KLMA_30601_COPII_common_ERGLA_Sec12p_Sar1p_Sec23p_Sec24p_Erv29p COPII formation | KLMA_30601_COP_coated [endoplasmic reticulum] → KLMA 30601 COP coated [cytoplasm] | several | - | - | -
KLMA_30601_COPII_common_ERGLA_Ypt1p_Uso1p_bug1p_Bet3p_Bet5p_Trs20p_Trs23p_Trs31p_Trs33p COPII fusion | H2O [cytoplasm] + GTP [cytoplasm] + KLMA 30601 COP coated [cytoplasm] → H+ [cytoplasm] + phosphate [cytoplasm] + GDP [cytoplasm] + KLMA_30601[Golgi] [Golgi] | several | - | - | -
KLMA 30607 ERAD misfold sec Kar2p complex | 17 H2O[endoplasmic reticulum] + 17 ATP [endoplasmic reticulum] + KLMA_30607 [endoplasmic reticulum] → 17 H+[endoplasmic reticulum] + 17 phosphate [endoplasmic reticulum] + 17 ADP [endoplasmic reticulum] + KLMA_30607_misf [endoplasmic reticulum] | several | - | - | -
KLMA 30607 cycle accumulation sec acc kar2p complex | 170 H2O[endoplasmic reticulum] + 170 ATP [endoplasmic reticulum] + KLMA_30607_misf2 [endoplasmic reticulum] → 170 H+[endoplasmic reticulum] + 170 phosphate [endoplasmic reticulum] + 170 ADP [endoplasmic reticulum] + KLMA_30607_misfolding_acc [endoplasmic reticulum] | several | - | - | -
KLMA_30607_COPII_TransM_ERGL1B_sec_Sec12p_Sar1p_Sec23p_Sec24p_Bet1p_Bos1p_complex Pre budding complex forming for soluble proteins | H2O[endoplasmic reticulum] + GTP [endoplasmic reticulum] + KLMA_30607 [endoplasmic reticulum] → H+[endoplasmic reticulum] + GDP [endoplasmic reticulum] + phosphate [endoplasmic reticulum] + KLMA_30607_COP_coated [endoplasmic reticulum] | several | - | - | -
KLMA_30607_COPII_common_ERGLA_Sec12p_Sar1p_Sec23p_Sec24p_Erv29p COPII formation | KLMA_30607_COP_coated [endoplasmic reticulum] → KLMA 30607 COP coated [cytoplasm] | several | - | - | -
KLMA_30607_COPII_common_ERGLA_Ypt1p_Uso1p_bug1p_Bet3p_Bet5p_Trs20p_Trs23p_Trs31p_Trs33p COPII fusion | H2O [cytoplasm] + GTP [cytoplasm] + KLMA 30607 COP coated [cytoplasm] → H+ [cytoplasm] + phosphate [cytoplasm] + GDP [cytoplasm] + KLMA_30607[Golgi] [Golgi] | several | - | - | -
KLMA_30617_ERNG_FLI_NG_Cwh41p_complex ER Glycan trimming I | 2 H2O[endoplasmic reticulum] + KLMA_30617_G3M9 [endoplasmic reticulum] → 2 D-glucose[endoplasmic reticulum] + KLMA_30617_G2M9 [endoplasmic reticulum] | several | - | - | -
KLMA_30617_ERNG_FLII_NG_Rot2p_complex ER Glycan trimming II | 2 H2O[endoplasmic reticulum] + KLMA_30617_G2M9 [endoplasmic reticulum] → 2 D-glucose[endoplasmic reticulum] + KLMA_30617_G1M9 [endoplasmic reticulum] | several | - | - | -
KLMA_30617_ERNG_FLIII_NG_Rot2p_complex ER Glycan trimming III | 2 H2O[endoplasmic reticulum] + KLMA_30617_G1M9 [endoplasmic reticulum] → 2 D-glucose[endoplasmic reticulum] + KLMA_30617_M9 [endoplasmic reticulum] | several | - | - | -
KLMA_30617_ERNG_FLIV_NG_Mns1p_complex ER demanosylation I | 2 H2O[endoplasmic reticulum] + KLMA_30617_M9 [endoplasmic reticulum] → 2 D-mannose [endoplasmic reticulum] + KLMA_30617_M8 [endoplasmic reticulum] | several | - | - | -
KLMA_30617_M8_COPII_TransM_ERGL1B_sec_Sec12p_Sar1p_Sec23p_Sec24p_Bet1p_Bos1p_complex Pre budding complex forming for soluble proteins | H2O[endoplasmic reticulum] + GTP [endoplasmic reticulum] + KLMA_30617_M8 [endoplasmic reticulum] → H+[endoplasmic reticulum] + GDP [endoplasmic reticulum] + phosphate [endoplasmic reticulum] + KLMA_30617_M8_COP_coated [endoplasmic reticulum] | several | - | - | -
KLMA_30617_M8_COPII_common_ERGLA_Sec12p_Sar1p_Sec23p_Sec24p_Erv29p COPII formation | KLMA_30617_M8_COP_coated [endoplasmic reticulum] → KLMA 30617 M8 COP coated [cytoplasm] | several | - | - | -
KLMA_30617_M8_COPII_common_ERGLA_Ypt1p_Uso1p_bug1p_Bet3p_Bet5p_Trs20p_Trs23p_Trs31p_Trs33p COPII fusion | H2O [cytoplasm] + GTP [cytoplasm] + KLMA 30617 M8 COP coated [cytoplasm] → H+ [cytoplasm] + phosphate [cytoplasm] + GDP [cytoplasm] + KLMA 30617 M8[Golgi] [Golgi] | several | - | - | -
KLMA 30617 M9 ERAD misfold sec Kar2p complex | 10 H2O[endoplasmic reticulum] + 10 ATP [endoplasmic reticulum] + KLMA_30617_M9 [endoplasmic reticulum] → 10 H+[endoplasmic reticulum] + 10 phosphate [endoplasmic reticulum] + 10 ADP [endoplasmic reticulum] + KLMA_30617_M9_misf [endoplasmic reticulum] | several | - | - | -
KLMA_80337_GPI_GPI transfer using sugar and lipid dispatched from misfolded GPI protein_GPIR_complex | 6-O-2-O-alpha-D-mannosyl-(1-2)-{alpha-D-mannosyl-2-O-((2-aminoethyl)phosphoryl)-(1-2)-alpha-D-mannosyl-(1-6)-2-O-((2-aminoethyl)phosphoryl)-alpha-D-mannosyl-(1-4)-alpha-D-glucosaminyl}-O-inositol-P-ceramide C (C26) [endoplasmic reticulum] + KLMA_80337 [endoplasmic reticulum] → H2O[endoplasmic reticulum] + KLMA_80337_GPI_G6 [endoplasmic reticulum] | several | - | - | -
KLMA 80337 GPI G6 ERAD misfold sec Kar2p complex | 2 H2O[endoplasmic reticulum] + 2 ATP [endoplasmic reticulum] + KLMA_80337_GPI_G6 [endoplasmic reticulum] → 2 H+[endoplasmic reticulum] + 2 phosphate [endoplasmic reticulum] + 2 ADP [endoplasmic reticulum] + KLMA_80337_GPI_G6_misf [endoplasmic reticulum] | several | - | - | -
KLMA_80337_GPI_G6_COPII_GPI_ERGL1C_sec_Sec12p_Sar1p_Sec23p_Sec24p_Emp24p_Erp1p_Erp2p_Erv25p_Bos1p_Bet1p_complex Pre budding complex forming for GPI-anchored proteins | H2O[endoplasmic reticulum] + GTP [endoplasmic reticulum] + KLMA_80337_GPI_G6 [endoplasmic reticulum] → H+[endoplasmic reticulum] + GDP [endoplasmic reticulum] + phosphate [endoplasmic reticulum] + KLMA_80337_GPI_G6_GPI_G1_COP [endoplasmic reticulum] | several | - | - | -
KLMA_80337_GPI_G6_COPII_GPI_ERGLB_Sec13p_Sec31p_Sec16p_Sed4p_Sec5p_Sec17p COPII formation | KLMA_80337_GPI_G6_GPI_G1_COP [endoplasmic reticulum] → KLMA 80337 GPI G6 GPI G2 COP [cytoplasm] | several | - | - | -
KLMA_80337_GPI_G6_COPII_GPI_ERGLB_Ypt1p_Uso1p_bug1p_Bet3p_Bet5p_Trs20p_Trs23p_Trs31p_Trs33p COPII fusion | H2O [cytoplasm] + GTP [cytoplasm] + KLMA 80337 GPI G6 GPI G2 COP [cytoplasm] → H+ [cytoplasm] + phosphate [cytoplasm] + GDP [cytoplasm] + KLMA 80337 GPI G6[Golgi] [Golgi] | several | - | - | -
KLMA_30617_M9_ER demanosylation_s_ERAD3A_sec_Mns1p_complex | 2 H2O[endoplasmic reticulum] + KLMA_30617_M9_misf_G1 [endoplasmic reticulum] → 2 D-mannose [endoplasmic reticulum] + KLMA_30617_M9_misf_G2 [endoplasmic reticulum] | several | - | - | -
KLMA_30617_M9_ERNG_FL_NG_Htm1p_Pdi1P complex ER demanosylation | 2 H2O[endoplasmic reticulum] + KLMA_30617_M9_misf_G2 [endoplasmic reticulum] → 2 D-mannose [endoplasmic reticulum] + KLMA_30617_M9_misf_G3 [endoplasmic reticulum] | several | - | - | -
KLMA 30617 M9 cycle accumulation sec acc kar2p complex | 100 H2O[endoplasmic reticulum] + 100 ATP [endoplasmic reticulum] + KLMA_30617_M9_misf2 [endoplasmic reticulum] → 100 H+[endoplasmic reticulum] + 100 phosphate [endoplasmic reticulum] + 100 ADP [endoplasmic reticulum] + KLMA_30617_M9_misfolding_acc [endoplasmic reticulum] | several | - | - | -
KLMA 30728 ERAD misfold sec Kar2p complex | 14 H2O[endoplasmic reticulum] + 14 ATP [endoplasmic reticulum] + KLMA_30728 [endoplasmic reticulum] → 14 H+[endoplasmic reticulum] + 14 phosphate [endoplasmic reticulum] + 14 ADP [endoplasmic reticulum] + KLMA_30728_misf [endoplasmic reticulum] | several | - | - | -
KLMA 30728 cycle accumulation sec acc kar2p complex | 140 H2O[endoplasmic reticulum] + 140 ATP [endoplasmic reticulum] + KLMA_30728_misf2 [endoplasmic reticulum] → 140 H+[endoplasmic reticulum] + 140 phosphate [endoplasmic reticulum] + 140 ADP [endoplasmic reticulum] + KLMA_30728_misfolding_acc [endoplasmic reticulum] | several | - | - | -
KLMA_30728_COPII_TransM_ERGL1B_sec_Sec12p_Sar1p_Sec23p_Sec24p_Bet1p_Bos1p_complex Pre budding complex forming for soluble proteins | H2O[endoplasmic reticulum] + GTP [endoplasmic reticulum] + KLMA_30728 [endoplasmic reticulum] → H+[endoplasmic reticulum] + GDP [endoplasmic reticulum] + phosphate [endoplasmic reticulum] + KLMA_30728_COP_coated [endoplasmic reticulum] | several | - | - | -
KLMA_30728_COPII_common_ERGLA_Sec12p_Sar1p_Sec23p_Sec24p_Erv29p COPII formation | KLMA_30728_COP_coated [endoplasmic reticulum] → KLMA 30728 COP coated [cytoplasm] | several | - | - | -
KLMA_30728_COPII_common_ERGLA_Ypt1p_Uso1p_bug1p_Bet3p_Bet5p_Trs20p_Trs23p_Trs31p_Trs33p COPII fusion | H2O [cytoplasm] + GTP [cytoplasm] + KLMA 30728 COP coated [cytoplasm] → H+ [cytoplasm] + phosphate [cytoplasm] + GDP [cytoplasm] + KLMA_30728[Golgi] [Golgi] | several | - | - | -
KLMA_40003_GPI_removal of the unsaturated acyl chain at the sn-2 position of diacylglycerol to form lyso-GPI_Per1p | H2O[endoplasmic reticulum] + KLMA_40003_GPI_G2 [endoplasmic reticulum] → oleate [endoplasmic reticulum] + KLMA_40003_GPI_G3 [endoplasmic reticulum] | several | - | - | -
KLMA_40003_GPI_C26 saturated acyl chain is transferred to the sn-2 position_Gup1p | hexacosanoyl-CoA [endoplasmic reticulum] + KLMA_40003_GPI_G3 [endoplasmic reticulum] → H+[endoplasmic reticulum] + coenzyme A[endoplasmic reticulum] + KLMA_40003_GPI_G4 [endoplasmic reticulum] | several | - | - | -
KLMA_40003_GPI_the lipid moiety is further changed to ceramide consisting of PHS with a hydroxy-C26 fatty acid_Cwh43p_Gpi7p_Mcd4p_complex | ceramide-3(C26) [endoplasmic reticulum] + KLMA_40003_GPI_G4 [endoplasmic reticulum] → 1,2-diacyl-sn-glycerol[endoplasmic reticulum] + KLMA_40003_GPI_G5 [endoplasmic reticulum] | several | - | - | -
KLMA_40003_GPI_removes a PEtN on the second mannose_Ted1p | H2O[endoplasmic reticulum] + KLMA_40003_GPI_G5 [endoplasmic reticulum] → O-phosphoethanolamine [endoplasmic reticulum] + KLMA_40003_GPI_G6 [endoplasmic reticulum] | several | - | - | -
KLMA_40003_GPI_G6_OG_M1_M9_ER demanosylation_s_ERAD3A_sec_Mns1p_complex | 11 H2O[endoplasmic reticulum] + KLMA_40003_GPI_G6_OG_M1_M9_misf_G1 [endoplasmic reticulum] → 11 D-mannose [endoplasmic reticulum] + KLMA_40003_GPI_G6_OG_M1_M9_misf_G2 [endoplasmic reticulum] | several | - | - | -
KLMA_40003_GPI_G6_OG_M1_M9_ERNG_FL_NG_Htm1p_Pdi1P complex ER demanosylation | 11 H2O[endoplasmic reticulum] + KLMA_40003_GPI_G6_OG_M1_M9_misf_G2 [endoplasmic reticulum] → 11 D-mannose [endoplasmic reticulum] + KLMA_40003_GPI_G6_OG_M1_M9_misf_G3 [endoplasmic reticulum] | several | - | - | -
KLMA 40003 GPI G6 OG M1 M9 GPImisfoldII | H2O[endoplasmic reticulum] + KLMA_40003_GPI_G6_OG_M1_M9_misf_G3 [endoplasmic reticulum] → 6-O-2-O-alpha-D-mannosyl-(1-2)-{alpha-D-mannosyl-2-O-((2-aminoethyl)phosphoryl)-(1-2)-alpha-D-mannosyl-(1-6)-2-O-((2-aminoethyl)phosphoryl)-alpha-D-mannosyl-(1-4)-alpha-D-glucosaminyl}-O-inositol-P-ceramide C (C26) [endoplasmic reticulum] + KLMA_40003_GPI_G6_OG_M1_M9_misf_G4 [endoplasmic reticulum] | several | - | - | -
KLMA_50394_GPI_GPI transfer using sugar and lipid dispatched from misfolded GPI protein_GPIR_complex | 6-O-2-O-alpha-D-mannosyl-(1-2)-{alpha-D-mannosyl-2-O-((2-aminoethyl)phosphoryl)-(1-2)-alpha-D-mannosyl-(1-6)-2-O-((2-aminoethyl)phosphoryl)-alpha-D-mannosyl-(1-4)-alpha-D-glucosaminyl}-O-inositol-P-ceramide C (C26) [endoplasmic reticulum] + KLMA_50394 [endoplasmic reticulum] → H2O[endoplasmic reticulum] + KLMA_50394_GPI_G6 [endoplasmic reticulum] | several | - | - | -
KLMA_50394_GPI_G6_ERNG_NG_OSTC_complex ER N-glycosylation | Glucose(3)Mannose(9)GlucoseNAc(2)-PP-dolichol [endoplasmic reticulum] + KLMA_50394_GPI_G6 [endoplasmic reticulum] → dolichyl phosphate[endoplasmic reticulum] + KLMA_50394_GPI_G6_G3M9 [endoplasmic reticulum] | several | - | - | -
KLMA_50394_GPI_G6_ERNG_FLI_NG_Cwh41p_complex ER Glycan trimming I | H2O[endoplasmic reticulum] + KLMA_50394_GPI_G6_G3M9 [endoplasmic reticulum] → D-glucose[endoplasmic reticulum] + KLMA_50394_GPI_G6_G2M9 [endoplasmic reticulum] | several | - | - | -
KLMA_50394_GPI_G6_ERNG_FLII_NG_Rot2p_complex ER Glycan trimming II | H2O[endoplasmic reticulum] + KLMA_50394_GPI_G6_G2M9 [endoplasmic reticulum] → D-glucose[endoplasmic reticulum] + KLMA_50394_GPI_G6_G1M9 [endoplasmic reticulum] | several | - | - | -
KLMA_50394_GPI_G6_ERNG_FLIII_NG_Rot2p_complex ER Glycan trimming III | H2O[endoplasmic reticulum] + KLMA_50394_GPI_G6_G1M9 [endoplasmic reticulum] → D-glucose[endoplasmic reticulum] + KLMA_50394_GPI_G6_M9 [endoplasmic reticulum] | several | - | - | -
KLMA_50394_GPI_G6_ERNG_FLIV_NG_Mns1p_complex ER demanosylation I | H2O[endoplasmic reticulum] + KLMA_50394_GPI_G6_M9 [endoplasmic reticulum] → D-mannose [endoplasmic reticulum] + KLMA_50394_GPI_G6_M8 [endoplasmic reticulum] | several | - | - | -
KLMA_50394_GPI_G6_M8_COPII_GPI_ERGL1C_sec_Sec12p_Sar1p_Sec23p_Sec24p_Emp24p_Erp1p_Erp2p_Erv25p_Bos1p_Bet1p_complex Pre budding complex forming for GPI-anchored proteins | H2O[endoplasmic reticulum] + GTP [endoplasmic reticulum] + KLMA_50394_GPI_G6_M8 [endoplasmic reticulum] → H+[endoplasmic reticulum] + GDP [endoplasmic reticulum] + phosphate [endoplasmic reticulum] + KLMA_50394_GPI_G6_M8_GPI_G1_COP [endoplasmic reticulum] | several | - | - | -
KLMA_50394_GPI_G6_M8_COPII_GPI_ERGLB_Sec13p_Sec31p_Sec16p_Sed4p_Sec5p_Sec17p COPII formation | KLMA_50394_GPI_G6_M8_GPI_G1_COP [endoplasmic reticulum] → KLMA 50394 GPI G6 M8 GPI G2 COP [cytoplasm] | several | - | - | -
KLMA_50394_GPI_G6_M8_COPII_GPI_ERGLB_Ypt1p_Uso1p_bug1p_Bet3p_Bet5p_Trs20p_Trs23p_Trs31p_Trs33p COPII fusion | H2O [cytoplasm] + GTP [cytoplasm] + KLMA 50394 GPI G6 M8 GPI G2 COP [cytoplasm] → H+ [cytoplasm] + phosphate [cytoplasm] + GDP [cytoplasm] + KLMA 50394 GPI G6 M8[Golgi] [Golgi] | several | - | - | -
KLMA 50394 GPI G6 M9 ERAD misfold sec Kar2p complex | 4 H2O[endoplasmic reticulum] + 4 ATP [endoplasmic reticulum] + KLMA_50394_GPI_G6_M9 [endoplasmic reticulum] → 4 H+[endoplasmic reticulum] + 4 phosphate [endoplasmic reticulum] + 4 ADP [endoplasmic reticulum] + KLMA_50394_GPI_G6_M9_misf [endoplasmic reticulum] | several | - | - | -
KLMA 40003 GPI G6 OG M1 M9 cycle accumulation sec acc kar2p complex | 120 H2O[endoplasmic reticulum] + 120 ATP [endoplasmic reticulum] + KLMA_40003_GPI_G6_OG_M1_M9_misf2 [endoplasmic reticulum] → 120 H+[endoplasmic reticulum] + 120 phosphate [endoplasmic reticulum] + 120 ADP [endoplasmic reticulum] + KLMA_40003_GPI_G6_OG_M1_M9_misfolding_acc [endoplasmic reticulum] | several | - | - | -
KLMA 40006 ERAD misfold sec Kar2p complex | 13 H2O[endoplasmic reticulum] + 13 ATP [endoplasmic reticulum] + KLMA_40006 [endoplasmic reticulum] → 13 H+[endoplasmic reticulum] + 13 phosphate [endoplasmic reticulum] + 13 ADP [endoplasmic reticulum] + KLMA_40006_misf [endoplasmic reticulum] | several | - | - | -
KLMA 40006 cycle accumulation sec acc kar2p complex | 130 H2O[endoplasmic reticulum] + 130 ATP [endoplasmic reticulum] + KLMA_40006_misf2 [endoplasmic reticulum] → 130 H+[endoplasmic reticulum] + 130 phosphate [endoplasmic reticulum] + 130 ADP [endoplasmic reticulum] + KLMA_40006_misfolding_acc [endoplasmic reticulum] | several | - | - | -
KLMA_40006_COPII_TransM_ERGL1B_sec_Sec12p_Sar1p_Sec23p_Sec24p_Bet1p_Bos1p_complex Pre budding complex forming for soluble proteins | H2O[endoplasmic reticulum] + GTP [endoplasmic reticulum] + KLMA_40006 [endoplasmic reticulum] → H+[endoplasmic reticulum] + GDP [endoplasmic reticulum] + phosphate [endoplasmic reticulum] + KLMA_40006_COP_coated [endoplasmic reticulum] | several | - | - | -
KLMA_40006_COPII_common_ERGLA_Sec12p_Sar1p_Sec23p_Sec24p_Erv29p COPII formation | KLMA_40006_COP_coated [endoplasmic reticulum] → KLMA 40006 COP coated [cytoplasm] | several | - | - | -
KLMA_40006_COPII_common_ERGLA_Ypt1p_Uso1p_bug1p_Bet3p_Bet5p_Trs20p_Trs23p_Trs31p_Trs33p COPII fusion | H2O [cytoplasm] + GTP [cytoplasm] + KLMA 40006 COP coated [cytoplasm] → H+ [cytoplasm] + phosphate [cytoplasm] + GDP [cytoplasm] + KLMA_40006[Golgi] [Golgi] | several | - | - | -
KLMA_40009_ERNG_FLI_NG_Cwh41p_complex ER Glycan trimming I | 2 H2O[endoplasmic reticulum] + KLMA_40009_G3M9 [endoplasmic reticulum] → 2 D-glucose[endoplasmic reticulum] + KLMA_40009_G2M9 [endoplasmic reticulum] | several | - | - | -
KLMA_40009_ERNG_FLII_NG_Rot2p_complex ER Glycan trimming II | 2 H2O[endoplasmic reticulum] + KLMA_40009_G2M9 [endoplasmic reticulum] → 2 D-glucose[endoplasmic reticulum] + KLMA_40009_G1M9 [endoplasmic reticulum] | several | - | - | -
KLMA_40009_ERNG_FLIII_NG_Rot2p_complex ER Glycan trimming III | 2 H2O[endoplasmic reticulum] + KLMA_40009_G1M9 [endoplasmic reticulum] → 2 D-glucose[endoplasmic reticulum] + KLMA_40009_M9 [endoplasmic reticulum] | several | - | - | -
KLMA_40009_ERNG_FLIV_NG_Mns1p_complex ER demanosylation I | 2 H2O[endoplasmic reticulum] + KLMA_40009_M9 [endoplasmic reticulum] → 2 D-mannose [endoplasmic reticulum] + KLMA_40009_M8 [endoplasmic reticulum] | several | - | - | -
KLMA_40009_M8_COPII_TransM_ERGL1B_sec_Sec12p_Sar1p_Sec23p_Sec24p_Bet1p_Bos1p_complex Pre budding complex forming for soluble proteins | H2O[endoplasmic reticulum] + GTP [endoplasmic reticulum] + KLMA_40009_M8 [endoplasmic reticulum] → H+[endoplasmic reticulum] + GDP [endoplasmic reticulum] + phosphate [endoplasmic reticulum] + KLMA_40009_M8_COP_coated [endoplasmic reticulum] | several | - | - | -
KLMA_40009_M8_COPII_common_ERGLA_Sec12p_Sar1p_Sec23p_Sec24p_Erv29p COPII formation | KLMA_40009_M8_COP_coated [endoplasmic reticulum] → KLMA 40009 M8 COP coated [cytoplasm] | several | - | - | -
KLMA_40009_M8_COPII_common_ERGLA_Ypt1p_Uso1p_bug1p_Bet3p_Bet5p_Trs20p_Trs23p_Trs31p_Trs33p COPII fusion | H2O [cytoplasm] + GTP [cytoplasm] + KLMA 40009 M8 COP coated [cytoplasm] → H+ [cytoplasm] + phosphate [cytoplasm] + GDP [cytoplasm] + KLMA 40009 M8[Golgi] [Golgi] | several | - | - | -
KLMA 40009 M9 ERAD misfold sec Kar2p complex | 17 H2O[endoplasmic reticulum] + 17 ATP [endoplasmic reticulum] + KLMA_40009_M9 [endoplasmic reticulum] → 17 H+[endoplasmic reticulum] + 17 phosphate [endoplasmic reticulum] + 17 ADP [endoplasmic reticulum] + KLMA_40009_M9_misf [endoplasmic reticulum] | several | - | - | -
KLMA_40009_M9_ER demanosylation_s_ERAD3A_sec_Mns1p_complex | 2 H2O[endoplasmic reticulum] + KLMA_40009_M9_misf_G1 [endoplasmic reticulum] → 2 D-mannose [endoplasmic reticulum] + KLMA_40009_M9_misf_G2 [endoplasmic reticulum] | several | - | - | -
KLMA_40009_M9_ERNG_FL_NG_Htm1p_Pdi1P complex ER demanosylation | 2 H2O[endoplasmic reticulum] + KLMA_40009_M9_misf_G2 [endoplasmic reticulum] → 2 D-mannose [endoplasmic reticulum] + KLMA_40009_M9_misf_G3 [endoplasmic reticulum] | several | - | - | -
KLMA 40009 M9 cycle accumulation sec acc kar2p complex | 170 H2O[endoplasmic reticulum] + 170 ATP [endoplasmic reticulum] + KLMA_40009_M9_misf2 [endoplasmic reticulum] → 170 H+[endoplasmic reticulum] + 170 phosphate [endoplasmic reticulum] + 170 ADP [endoplasmic reticulum] + KLMA_40009_M9_misfolding_acc [endoplasmic reticulum] | several | - | - | -
KLMA_40019_ERNG_FLI_NG_Cwh41p_complex ER Glycan trimming I | 6 H2O[endoplasmic reticulum] + KLMA_40019_G3M9 [endoplasmic reticulum] → 6 D-glucose[endoplasmic reticulum] + KLMA_40019_G2M9 [endoplasmic reticulum] | several | - | - | -
KLMA_40019_ERNG_FLII_NG_Rot2p_complex ER Glycan trimming II | 6 H2O[endoplasmic reticulum] + KLMA_40019_G2M9 [endoplasmic reticulum] → 6 D-glucose[endoplasmic reticulum] + KLMA_40019_G1M9 [endoplasmic reticulum] | several | - | - | -
KLMA_40019_ERNG_FLIII_NG_Rot2p_complex ER Glycan trimming III | 6 H2O[endoplasmic reticulum] + KLMA_40019_G1M9 [endoplasmic reticulum] → 6 D-glucose[endoplasmic reticulum] + KLMA_40019_M9 [endoplasmic reticulum] | several | - | - | -
KLMA_40019_ERNG_FLIV_NG_Mns1p_complex ER demanosylation I | 6 H2O[endoplasmic reticulum] + KLMA_40019_M9 [endoplasmic reticulum] → 6 D-mannose [endoplasmic reticulum] + KLMA_40019_M8 [endoplasmic reticulum] | several | - | - | -
KLMA_40019_M8_COPII_TransM_ERGL1B_sec_Sec12p_Sar1p_Sec23p_Sec24p_Bet1p_Bos1p_complex Pre budding complex forming for soluble proteins | H2O[endoplasmic reticulum] + GTP [endoplasmic reticulum] + KLMA_40019_M8 [endoplasmic reticulum] → H+[endoplasmic reticulum] + GDP [endoplasmic reticulum] + phosphate [endoplasmic reticulum] + KLMA_40019_M8_COP_coated [endoplasmic reticulum] | several | - | - | -
KLMA_40019_M8_COPII_common_ERGLA_Sec12p_Sar1p_Sec23p_Sec24p_Erv29p COPII formation | KLMA_40019_M8_COP_coated [endoplasmic reticulum] → KLMA 40019 M8 COP coated [cytoplasm] | several | - | - | -
KLMA_40019_M8_COPII_common_ERGLA_Ypt1p_Uso1p_bug1p_Bet3p_Bet5p_Trs20p_Trs23p_Trs31p_Trs33p COPII fusion | H2O [cytoplasm] + GTP [cytoplasm] + KLMA 40019 M8 COP coated [cytoplasm] → H+ [cytoplasm] + phosphate [cytoplasm] + GDP [cytoplasm] + KLMA 40019 M8[Golgi] [Golgi] | several | - | - | -
KLMA 40019 M9 ERAD misfold sec Kar2p complex | 14 H2O[endoplasmic reticulum] + 14 ATP [endoplasmic reticulum] + KLMA_40019_M9 [endoplasmic reticulum] → 14 H+[endoplasmic reticulum] + 14 phosphate [endoplasmic reticulum] + 14 ADP [endoplasmic reticulum] + KLMA_40019_M9_misf [endoplasmic reticulum] | several | - | - | -
KLMA_40019_M9_ER demanosylation_s_ERAD3A_sec_Mns1p_complex | 6 H2O[endoplasmic reticulum] + KLMA_40019_M9_misf_G1 [endoplasmic reticulum] → 6 D-mannose [endoplasmic reticulum] + KLMA_40019_M9_misf_G2 [endoplasmic reticulum] | several | - | - | -
KLMA_40019_M9_ERNG_FL_NG_Htm1p_Pdi1P complex ER demanosylation | 6 H2O[endoplasmic reticulum] + KLMA_40019_M9_misf_G2 [endoplasmic reticulum] → 6 D-mannose [endoplasmic reticulum] + KLMA_40019_M9_misf_G3 [endoplasmic reticulum] | several | - | - | -
KLMA 40019 M9 cycle accumulation sec acc kar2p complex | 140 H2O[endoplasmic reticulum] + 140 ATP [endoplasmic reticulum] + KLMA_40019_M9_misf2 [endoplasmic reticulum] → 140 H+[endoplasmic reticulum] + 140 phosphate [endoplasmic reticulum] + 140 ADP [endoplasmic reticulum] + KLMA_40019_M9_misfolding_acc [endoplasmic reticulum] | several | - | - | -
KLMA_40070_GPI_removal of the unsaturated acyl chain at the sn-2 position of diacylglycerol to form lyso-GPI_Per1p | H2O[endoplasmic reticulum] + KLMA_40070_GPI_G2 [endoplasmic reticulum] → oleate [endoplasmic reticulum] + KLMA_40070_GPI_G3 [endoplasmic reticulum] | several | - | - | -
KLMA_40070_GPI_C26 saturated acyl chain is transferred to the sn-2 position_Gup1p | hexacosanoyl-CoA [endoplasmic reticulum] + KLMA_40070_GPI_G3 [endoplasmic reticulum] → H+[endoplasmic reticulum] + coenzyme A[endoplasmic reticulum] + KLMA_40070_GPI_G4 [endoplasmic reticulum] | several | - | - | -
KLMA_40070_GPI_the lipid moiety is further changed to ceramide consisting of PHS with a hydroxy-C26 fatty acid_Cwh43p_Gpi7p_Mcd4p_complex | ceramide-3(C26) [endoplasmic reticulum] + KLMA_40070_GPI_G4 [endoplasmic reticulum] → 1,2-diacyl-sn-glycerol[endoplasmic reticulum] + KLMA_40070_GPI_G5 [endoplasmic reticulum] | several | - | - | -
KLMA_40070_GPI_removes a PEtN on the second mannose_Ted1p | H2O[endoplasmic reticulum] + KLMA_40070_GPI_G5 [endoplasmic reticulum] → O-phosphoethanolamine [endoplasmic reticulum] + KLMA_40070_GPI_G6 [endoplasmic reticulum] | several | - | - | -
KLMA_40070_GPI_G6_M9_ER demanosylation_s_ERAD3A_sec_Mns1p_complex | 4 H2O[endoplasmic reticulum] + KLMA_40070_GPI_G6_M9_misf_G1 [endoplasmic reticulum] → 4 D-mannose [endoplasmic reticulum] + KLMA_40070_GPI_G6_M9_misf_G2 [endoplasmic reticulum] | several | - | - | -
KLMA_40070_GPI_G6_M9_ERNG_FL_NG_Htm1p_Pdi1P complex ER demanosylation | 4 H2O[endoplasmic reticulum] + KLMA_40070_GPI_G6_M9_misf_G2 [endoplasmic reticulum] → 4 D-mannose [endoplasmic reticulum] + KLMA_40070_GPI_G6_M9_misf_G3 [endoplasmic reticulum] | several | - | - | -
KLMA 40070 GPI G6 M9 GPImisfoldII | H2O[endoplasmic reticulum] + KLMA_40070_GPI_G6_M9_misf_G3 [endoplasmic reticulum] → 6-O-2-O-alpha-D-mannosyl-(1-2)-{alpha-D-mannosyl-2-O-((2-aminoethyl)phosphoryl)-(1-2)-alpha-D-mannosyl-(1-6)-2-O-((2-aminoethyl)phosphoryl)-alpha-D-mannosyl-(1-4)-alpha-D-glucosaminyl}-O-inositol-P-ceramide C (C26) [endoplasmic reticulum] + KLMA_40070_GPI_G6_M9_misf_G4 [endoplasmic reticulum] | several | - | - | -
KLMA_80362_GPI_GPI transfer using sugar and lipid dispatched from misfolded GPI protein_GPIR_complex | 6-O-2-O-alpha-D-mannosyl-(1-2)-{alpha-D-mannosyl-2-O-((2-aminoethyl)phosphoryl)-(1-2)-alpha-D-mannosyl-(1-6)-2-O-((2-aminoethyl)phosphoryl)-alpha-D-mannosyl-(1-4)-alpha-D-glucosaminyl}-O-inositol-P-ceramide C (C26) [endoplasmic reticulum] + KLMA_80362 [endoplasmic reticulum] → H2O[endoplasmic reticulum] + KLMA_80362_GPI_G6 [endoplasmic reticulum] | several | - | - | -
KLMA 80362 GPI G6 ERAD misfold sec Kar2p complex | 6 H2O[endoplasmic reticulum] + 6 ATP [endoplasmic reticulum] + KLMA_80362_GPI_G6 [endoplasmic reticulum] → 6 H+[endoplasmic reticulum] + 6 phosphate [endoplasmic reticulum] + 6 ADP [endoplasmic reticulum] + KLMA_80362_GPI_G6_misf [endoplasmic reticulum] | several | - | - | -
KLMA_80362_GPI_G6_COPII_GPI_ERGL1C_sec_Sec12p_Sar1p_Sec23p_Sec24p_Emp24p_Erp1p_Erp2p_Erv25p_Bos1p_Bet1p_complex Pre budding complex forming for GPI-anchored proteins | H2O[endoplasmic reticulum] + GTP [endoplasmic reticulum] + KLMA_80362_GPI_G6 [endoplasmic reticulum] → H+[endoplasmic reticulum] + GDP [endoplasmic reticulum] + phosphate [endoplasmic reticulum] + KLMA_80362_GPI_G6_GPI_G1_COP [endoplasmic reticulum] | several | - | - | -
KLMA_80362_GPI_G6_COPII_GPI_ERGLB_Sec13p_Sec31p_Sec16p_Sed4p_Sec5p_Sec17p COPII formation | KLMA_80362_GPI_G6_GPI_G1_COP [endoplasmic reticulum] → KLMA 80362 GPI G6 GPI G2 COP [cytoplasm] | several | - | - | -
KLMA_80362_GPI_G6_COPII_GPI_ERGLB_Ypt1p_Uso1p_bug1p_Bet3p_Bet5p_Trs20p_Trs23p_Trs31p_Trs33p COPII fusion | H2O [cytoplasm] + GTP [cytoplasm] + KLMA 80362 GPI G6 GPI G2 COP [cytoplasm] → H+ [cytoplasm] + phosphate [cytoplasm] + GDP [cytoplasm] + KLMA 80362 GPI G6[Golgi] [Golgi] | several | - | - | -
KLMA 40070 GPI G6 M9 cycle accumulation sec acc kar2p complex | 120 H2O[endoplasmic reticulum] + 120 ATP [endoplasmic reticulum] + KLMA_40070_GPI_G6_M9_misf2 [endoplasmic reticulum] → 120 H+[endoplasmic reticulum] + 120 phosphate [endoplasmic reticulum] + 120 ADP [endoplasmic reticulum] + KLMA_40070_GPI_G6_M9_misfolding_acc [endoplasmic reticulum] | several | - | - | -
KLMA_40084_ERNG_FLI_NG_Cwh41p_complex ER Glycan trimming I | 4 H2O[endoplasmic reticulum] + KLMA_40084_G3M9 [endoplasmic reticulum] → 4 D-glucose[endoplasmic reticulum] + KLMA_40084_G2M9 [endoplasmic reticulum] | several | - | - | -
KLMA_40084_ERNG_FLII_NG_Rot2p_complex ER Glycan trimming II | 4 H2O[endoplasmic reticulum] + KLMA_40084_G2M9 [endoplasmic reticulum] → 4 D-glucose[endoplasmic reticulum] + KLMA_40084_G1M9 [endoplasmic reticulum] | several | - | - | -
KLMA_40084_ERNG_FLIII_NG_Rot2p_complex ER Glycan trimming III | 4 H2O[endoplasmic reticulum] + KLMA_40084_G1M9 [endoplasmic reticulum] → 4 D-glucose[endoplasmic reticulum] + KLMA_40084_M9 [endoplasmic reticulum] | several | - | - | -
KLMA_40084_ERNG_FLIV_NG_Mns1p_complex ER demanosylation I | 4 H2O[endoplasmic reticulum] + KLMA_40084_M9 [endoplasmic reticulum] → 4 D-mannose [endoplasmic reticulum] + KLMA_40084_M8 [endoplasmic reticulum] | several | - | - | -
KLMA_40084_M8_COPII_TransM_ERGL1B_sec_Sec12p_Sar1p_Sec23p_Sec24p_Bet1p_Bos1p_complex Pre budding complex forming for soluble proteins | H2O[endoplasmic reticulum] + GTP [endoplasmic reticulum] + KLMA_40084_M8 [endoplasmic reticulum] → H+[endoplasmic reticulum] + GDP [endoplasmic reticulum] + phosphate [endoplasmic reticulum] + KLMA_40084_M8_COP_coated [endoplasmic reticulum] | several | - | - | -
KLMA_40084_M8_COPII_common_ERGLA_Sec12p_Sar1p_Sec23p_Sec24p_Erv29p COPII formation | KLMA_40084_M8_COP_coated [endoplasmic reticulum] → KLMA 40084 M8 COP coated [cytoplasm] | several | - | - | -
KLMA_40084_M8_COPII_common_ERGLA_Ypt1p_Uso1p_bug1p_Bet3p_Bet5p_Trs20p_Trs23p_Trs31p_Trs33p COPII fusion | H2O [cytoplasm] + GTP [cytoplasm] + KLMA 40084 M8 COP coated [cytoplasm] → H+ [cytoplasm] + phosphate [cytoplasm] + GDP [cytoplasm] + KLMA 40084 M8[Golgi] [Golgi] | several | - | - | -
KLMA 40084 M9 ERAD misfold sec Kar2p complex | 14 H2O[endoplasmic reticulum] + 14 ATP [endoplasmic reticulum] + KLMA_40084_M9 [endoplasmic reticulum] → 14 H+[endoplasmic reticulum] + 14 phosphate [endoplasmic reticulum] + 14 ADP [endoplasmic reticulum] + KLMA_40084_M9_misf [endoplasmic reticulum] | several | - | - | -
KLMA_40084_M9_ER demanosylation_s_ERAD3A_sec_Mns1p_complex | 4 H2O[endoplasmic reticulum] + KLMA_40084_M9_misf_G1 [endoplasmic reticulum] → 4 D-mannose [endoplasmic reticulum] + KLMA_40084_M9_misf_G2 [endoplasmic reticulum] | several | - | - | -
KLMA_40084_M9_ERNG_FL_NG_Htm1p_Pdi1P complex ER demanosylation | 4 H2O[endoplasmic reticulum] + KLMA_40084_M9_misf_G2 [endoplasmic reticulum] → 4 D-mannose [endoplasmic reticulum] + KLMA_40084_M9_misf_G3 [endoplasmic reticulum] | several | - | - | -
KLMA 40084 M9 cycle accumulation sec acc kar2p complex | 140 H2O[endoplasmic reticulum] + 140 ATP [endoplasmic reticulum] + KLMA_40084_M9_misf2 [endoplasmic reticulum] → 140 H+[endoplasmic reticulum] + 140 phosphate [endoplasmic reticulum] + 140 ADP [endoplasmic reticulum] + KLMA_40084_M9_misfolding_acc [endoplasmic reticulum] | several | - | - | -
KLMA_40087_OG_M1_ERNG_FLI_NG_Cwh41p_complex ER Glycan trimming I | H2O[endoplasmic reticulum] + KLMA_40087_OG_M1_G3M9 [endoplasmic reticulum] → D-glucose[endoplasmic reticulum] + KLMA_40087_OG_M1_G2M9 [endoplasmic reticulum] | several | - | - | -
KLMA_40087_OG_M1_ERNG_FLII_NG_Rot2p_complex ER Glycan trimming II | H2O[endoplasmic reticulum] + KLMA_40087_OG_M1_G2M9 [endoplasmic reticulum] → D-glucose[endoplasmic reticulum] + KLMA_40087_OG_M1_G1M9 [endoplasmic reticulum] | several | - | - | -
KLMA_40087_OG_M1_ERNG_FLIII_NG_Rot2p_complex ER Glycan trimming III | H2O[endoplasmic reticulum] + KLMA_40087_OG_M1_G1M9 [endoplasmic reticulum] → D-glucose[endoplasmic reticulum] + KLMA_40087_OG_M1_M9 [endoplasmic reticulum] | several | - | - | -
KLMA_40087_OG_M1_ERNG_FLIV_NG_Mns1p_complex ER demanosylation I | H2O[endoplasmic reticulum] + KLMA_40087_OG_M1_M9 [endoplasmic reticulum] → D-mannose [endoplasmic reticulum] + KLMA_40087_OG_M1_M8 [endoplasmic reticulum] | several | - | - | -
KLMA_40087_OG_M1_M8_COPII_TransM_ERGL1B_sec_Sec12p_Sar1p_Sec23p_Sec24p_Bet1p_Bos1p_complex Pre budding complex forming for soluble proteins | H2O[endoplasmic reticulum] + GTP [endoplasmic reticulum] + KLMA_40087_OG_M1_M8 [endoplasmic reticulum] → H+[endoplasmic reticulum] + GDP [endoplasmic reticulum] + phosphate [endoplasmic reticulum] + KLMA_40087_OG_M1_M8_COP_coated [endoplasmic reticulum] | several | - | - | -
KLMA_40087_OG_M1_M8_COPII_common_ERGLA_Sec12p_Sar1p_Sec23p_Sec24p_Erv29p COPII formation | KLMA_40087_OG_M1_M8_COP_coated [endoplasmic reticulum] → KLMA 40087 OG M1 M8 COP coated [cytoplasm] | several | - | - | -
KLMA_40087_OG_M1_M8_COPII_common_ERGLA_Ypt1p_Uso1p_bug1p_Bet3p_Bet5p_Trs20p_Trs23p_Trs31p_Trs33p COPII fusion | H2O [cytoplasm] + GTP [cytoplasm] + KLMA 40087 OG M1 M8 COP coated [cytoplasm] → H+ [cytoplasm] + phosphate [cytoplasm] + GDP [cytoplasm] + KLMA 40087 OG M1 M8[Golgi] [Golgi] | several | - | - | -
KLMA 40087 OG M1 M9 ERAD misfold sec Kar2p complex | 15 H2O[endoplasmic reticulum] + 15 ATP [endoplasmic reticulum] + KLMA_40087_OG_M1_M9 [endoplasmic reticulum] → 15 H+[endoplasmic reticulum] + 15 phosphate [endoplasmic reticulum] + 15 ADP [endoplasmic reticulum] + KLMA_40087_OG_M1_M9_misf [endoplasmic reticulum] | several | - | - | -
KLMA_40087_OG_M1_M9_ER demanosylation_s_ERAD3A_sec_Mns1p_complex | H2O[endoplasmic reticulum] + KLMA_40087_OG_M1_M9_misf_G1 [endoplasmic reticulum] → D-mannose [endoplasmic reticulum] + KLMA_40087_OG_M1_M9_misf_G2 [endoplasmic reticulum] | several | - | - | -
KLMA_40087_OG_M1_M9_ERNG_FL_NG_Htm1p_Pdi1P complex ER demanosylation | H2O[endoplasmic reticulum] + KLMA_40087_OG_M1_M9_misf_G2 [endoplasmic reticulum] → D-mannose [endoplasmic reticulum] + KLMA_40087_OG_M1_M9_misf_G3 [endoplasmic reticulum] | several | - | - | -
KLMA 40087 OG M1 M9 cycle accumulation sec acc kar2p complex | 150 H2O[endoplasmic reticulum] + 150 ATP [endoplasmic reticulum] + KLMA_40087_OG_M1_M9_misf2 [endoplasmic reticulum] → 150 H+[endoplasmic reticulum] + 150 phosphate [endoplasmic reticulum] + 150 ADP [endoplasmic reticulum] + KLMA_40087_OG_M1_M9_misfolding_acc [endoplasmic reticulum] | several | - | - | -
KLMA 40096 ERAD misfold sec Kar2p complex | 14 H2O[endoplasmic reticulum] + 14 ATP [endoplasmic reticulum] + KLMA_40096 [endoplasmic reticulum] → 14 H+[endoplasmic reticulum] + 14 phosphate [endoplasmic reticulum] + 14 ADP [endoplasmic reticulum] + KLMA_40096_misf [endoplasmic reticulum] | several | - | - | -
KLMA 40096 cycle accumulation sec acc kar2p complex | 140 H2O[endoplasmic reticulum] + 140 ATP [endoplasmic reticulum] + KLMA_40096_misf2 [endoplasmic reticulum] → 140 H+[endoplasmic reticulum] + 140 phosphate [endoplasmic reticulum] + 140 ADP [endoplasmic reticulum] + KLMA_40096_misfolding_acc [endoplasmic reticulum] | several | - | - | -
KLMA_40096_COPII_TransM_ERGL1B_sec_Sec12p_Sar1p_Sec23p_Sec24p_Bet1p_Bos1p_complex Pre budding complex forming for soluble proteins | H2O[endoplasmic reticulum] + GTP [endoplasmic reticulum] + KLMA_40096 [endoplasmic reticulum] → H+[endoplasmic reticulum] + GDP [endoplasmic reticulum] + phosphate [endoplasmic reticulum] + KLMA_40096_COP_coated [endoplasmic reticulum] | several | - | - | -
KLMA_40096_COPII_common_ERGLA_Sec12p_Sar1p_Sec23p_Sec24p_Erv29p COPII formation | KLMA_40096_COP_coated [endoplasmic reticulum] → KLMA 40096 COP coated [cytoplasm] | several | - | - | -